A KEGG organism pathway
Organism: Sorangium cellulosum So ce56 (Prokaryotes > Bacteria > Myxococcota > Sorangium)
The steps and any description are KEGG's general ones. This genome's genes are matched to them by orthology.

## Reactions
trans,trans-Farnesyl diphosphate => (1E,4S,5E,7R)-Germacra-1(10),5-dien-11-ol. trans,trans-Farnesyl diphosphate + H2O <=> (1E,4S,5E,7R)-Germacra-1(10),5-dien-11-ol + Diphosphate (R07647, EC 4.2.3.22). Catalysed by germacradienol/geosmin synthase: sce1440.
(1E,4S,5E,7R)-Germacra-1(10),5-dien-11-ol => Geosmin. (1E,4S,5E,7R)-Germacra-1(10),5-dien-11-ol + H2O <=> Geosmin + Acetone (R09487, EC 4.1.99.16). Catalysed by germacradienol/geosmin synthase: sce1440.
trans,trans-Farnesyl diphosphate => (-)-Germacrene D. trans,trans-Farnesyl diphosphate <=> (-)-Germacrene D + Diphosphate (R07648, EC 4.2.3.75). Catalysed by germacradienol/geosmin synthase: sce1440.

This pathway is Sesquiterpenoid and triterpenoid biosynthesis - Sorangium cellulosum So ce56.
KEGG pathway scl00909
Class: Metabolism > Metabolism of terpenoids and polyketides

Sesquiterpenoids (C15 terpenoids) are a group of terpenoids consisting of three isoprene units. They are derive from farnesyl diphosphate (FPP) and can be cyclized to produce various skeletal structures. Sesquiterpenoid biosynthesis begins with the loss of diphosphate from FPP under the action of sesquiterpene synthesis enzymes, generating an allylic cation that is highly susceptible to intramolecular attacks. Cyclization of the farnesyl cation may take place onto either of the remaining double bonds with the result that 6-, 10-, or 11-membered rings may be formed. Many sesquiterpenoids have been isolated from plants, fungi, marine organisms, and Streptomyces species. This map shows a few examples of acyclic and cyclic sesquiterpenoids.
